Cardiolipin Biosynthesis CL(a-13:0/18:0/i-18:0/22:0) (SMP0320028)

Organism: Mus musculus
Category: Metabolite Pathway / Metabolic

Summary
Cardiolipin (CL) is an important component of the inner mitochondrial membrane where it constitutes about 20% of the total lipid composition. It is essential for the optimal function of numerous enzymes that are involved in mitochondrial energy metabolism (Wikipedia). Cardiolipin biosynthesis occurs mainly in the mitochondria, but there also exists an alternative synthesis route for CDP-diacylglycerol that takes place in the endoplasmic reticulum. This second route may supplement this pathway. All membrane-localized enzymes are coloured dark green in the image. First, dihydroxyacetone phosphate (or glycerone phosphate) from glycolysis is used by the cytosolic enzyme glycerol-3-phosphate dehydrogenase [NAD(+)] to synthesize sn-glycerol 3-phosphate. Second, the mitochondrial outer membrane enzyme glycerol-3-phosphate acyltransferase esterifies an acyl-group to the sn-1 position of sn-glycerol 3-phosphate to form 1-acyl-sn-glycerol 3-phosphate (lysophosphatidic acid or LPA). Third, the enzyme 1-acyl-sn-glycerol-3-phosphate acyltransferase converts LPA into phosphatidic acid (PA or 1,2-diacyl-sn-glycerol 3-phosphate) by esterifying an acyl-group to the sn-2 position of the glycerol backbone. PA is then transferred to the inner mitochondrial membrane to continue cardiolipin synthesis. Fourth, magnesium-dependent phosphatidate cytidylyltransferase catalyzes the conversion of PA into CDP-diacylglycerol. Fifth, CDP-diacylglycerol--glycerol-3-phosphate 3-phosphatidyltransferase synthesizes phosphatidylglycerophosphate (PGP). Sixth, phosphatidylglycerophosphatase and protein-tyrosine phosphatase dephosphorylates PGP to form phosphatidylglycerol (PG). Last, cardiolipin synthase catalyzes the synthesis of cardiolipin by transferring a phosphatidyl group from a second CDP-diacylglycerol to PG. It requires a divalent metal cation cofactor.

References
PMID 3027100, PMID 3755721, PMID 3015943, PMID 1721057, PMID 16682971, PMID 16141072